Pathway: Metabolic pathways - Candidatus Thioglobus autotrophicus (part 2 of 5)
KEGG pathway tho01100
Organism: Candidatus Thioglobus autotrophicus (Prokaryotes > Bacteria > other Gammaproteobacteria > Thioglobus)
Genes are placed on KEGG's reference pathway by orthology. The organism may not use every step.

[Shikimate pathway, phosphoenolpyruvate + erythrose-4P => chorismate (module M00022, complete in this genome)]
Step 1: Phosphoenolpyruvate + D-Erythrose 4-phosphate <=> 2-Dehydro-3-deoxy-D-arabino-heptonate 7-phosphate. Phosphoenolpyruvate + D-Erythrose 4-phosphate + H2O <=> 2-Dehydro-3-deoxy-D-arabino-heptonate 7-phosphate + Orthophosphate (R01826, EC 2.5.1.54). Catalysed by 3-deoxy-7-phosphoheptulonate synthase: SP60_01520.
Step 2: 2-Dehydro-3-deoxy-D-arabino-heptonate 7-phosphate <=> 3-Dehydroquinate. 2-Dehydro-3-deoxy-D-arabino-heptonate 7-phosphate <=> 3-Dehydroquinate + Orthophosphate (R03083, EC 4.2.3.4). Catalysed by 3-dehydroquinate synthase: SP60_01275.
Step 3: 3-Dehydroquinate <=> 3-Dehydroshikimate. 3-Dehydroquinate <=> 3-Dehydroshikimate + H2O (R03084, EC 4.2.1.10). Catalysed by 3-dehydroquinate dehydratase II: SP60_03845.
Step 4: 3-Dehydroshikimate <=> Shikimate. Shikimate + NADP+ <=> 3-Dehydroshikimate + NADPH + H+ (R02413, EC 1.1.1.25). Catalysed by shikimate dehydrogenase: SP60_00565.
Step 5: Shikimate <=> Shikimate 3-phosphate. ATP + Shikimate <=> ADP + Shikimate 3-phosphate (R02412, EC 2.7.1.71). Catalysed by shikimate kinase: SP60_07615.
Step 6: Shikimate 3-phosphate <=> 5-O-(1-Carboxyvinyl)-3-phosphoshikimate. Phosphoenolpyruvate + Shikimate 3-phosphate <=> Orthophosphate + 5-O-(1-Carboxyvinyl)-3-phosphoshikimate (R03460, EC 2.5.1.19). Catalysed by 3-phosphoshikimate 1-carboxyvinyltransferase: SP60_07280.
Step 7: 5-O-(1-Carboxyvinyl)-3-phosphoshikimate <=> Chorismate. 5-O-(1-Carboxyvinyl)-3-phosphoshikimate <=> Chorismate + Orthophosphate (R01714, EC 4.2.3.5). Catalysed by chorismate synthase: SP60_00650.

[Citrate cycle, first carbon oxidation, oxaloacetate => 2-oxoglutarate (module M00010, complete in this genome)]
Step 1: Oxaloacetate + Acetyl-CoA <=> Citrate. Citrate + CoA <=> Acetyl-CoA + H2O + Oxaloacetate (R00351, EC 2.3.3.1, 2.3.3.5). Catalysed by citrate synthase: SP60_03870; 2-methylcitrate synthase: SP60_03870, SP60_00890.
Step 2: Citrate <=> Isocitrate. Citrate <=> cis-Aconitate + H2O (R01325, EC 4.2.1.3). Catalysed by aconitate hydratase 2 / 2-methylisocitrate dehydratase: SP60_03270. Then: Isocitrate <=> cis-Aconitate + H2O (R01900, EC 4.2.1.3). Catalysed by aconitate hydratase 2 / 2-methylisocitrate dehydratase: SP60_03270. Alternatively: Citrate <=> Isocitrate (R01324, EC 4.2.1.3). Catalysed by aconitate hydratase 2 / 2-methylisocitrate dehydratase: SP60_03270.
Step 3: Isocitrate <=> 2-Oxoglutarate. Isocitrate + NADP+ <=> Oxalosuccinate + NADPH + H+ (R01899, EC 1.1.1.42). Catalysed by isocitrate dehydrogenase: SP60_00740. Then: Oxalosuccinate <=> 2-Oxoglutarate + CO2 (R00268, EC 1.1.1.42). Catalysed by isocitrate dehydrogenase: SP60_00740. Alternatively: Isocitrate + NADP+ <=> 2-Oxoglutarate + CO2 + NADPH + H+ (R00267, EC 1.1.1.42). Catalysed by isocitrate dehydrogenase: SP60_00740.

[UDP-MurNAc biosynthesis, Fru-6P => UDP-MurNAc (module M00995, complete in this genome)]
Step 1: D-Fructose 6-phosphate <=> D-Glucosamine 6-phosphate. L-Glutamine + D-Fructose 6-phosphate <=> L-Glutamate + D-Glucosamine 6-phosphate (R00768, EC 2.6.1.16). Catalysed by glutamine---fructose-6-phosphate transaminase (isomerizing): SP60_01980.
Step 2: D-Glucosamine 6-phosphate <=> alpha-D-Glucosamine 1-phosphate. alpha-D-Glucosamine 1-phosphate <=> D-Glucosamine 6-phosphate (R02060, EC 5.4.2.10). Catalysed by phosphoglucosamine mutase: glmM (SP60_05060).
Step 3: alpha-D-Glucosamine 1-phosphate <=> N-Acetyl-alpha-D-glucosamine 1-phosphate. Acetyl-CoA + alpha-D-Glucosamine 1-phosphate <=> CoA + N-Acetyl-alpha-D-glucosamine 1-phosphate (R05332, EC 2.3.1.157). Catalysed by bifunctional UDP-N-acetylglucosamine pyrophosphorylase / glucosamine-1-phosphate N-acetyltransferase: glmU (SP60_03665).
Step 4: N-Acetyl-alpha-D-glucosamine 1-phosphate <=> UDP-N-acetyl-alpha-D-glucosamine. UTP + N-Acetyl-alpha-D-glucosamine 1-phosphate <=> Diphosphate + UDP-N-acetyl-alpha-D-glucosamine (R00416, EC 2.7.7.23). Catalysed by bifunctional UDP-N-acetylglucosamine pyrophosphorylase / glucosamine-1-phosphate N-acetyltransferase: glmU.
Step 5: UDP-N-acetyl-alpha-D-glucosamine <=> UDP-N-acetyl-3-(1-carboxyvinyl)-D-glucosamine. Phosphoenolpyruvate + UDP-N-acetyl-alpha-D-glucosamine <=> UDP-N-acetyl-3-(1-carboxyvinyl)-D-glucosamine + Orthophosphate (R00660, EC 2.5.1.7). Catalysed by UDP-N-acetylglucosamine 1-carboxyvinyltransferase: SP60_07430.
Step 6: UDP-N-acetyl-3-(1-carboxyvinyl)-D-glucosamine <=> UDP-N-acetylmuramate. UDP-N-acetylmuramate + NAD+ <=> UDP-N-acetyl-3-(1-carboxyvinyl)-D-glucosamine + NADH + H+ (R03191, EC 1.3.1.98). Catalysed by UDP-N-acetylmuramate dehydrogenase: SP60_06395. Alternatively: UDP-N-acetylmuramate + NADP+ <=> UDP-N-acetyl-3-(1-carboxyvinyl)-D-glucosamine + NADPH + H+ (R03192, EC 1.3.1.98). Catalysed by UDP-N-acetylmuramate dehydrogenase: SP60_06395.

[Tryptophan biosynthesis, chorismate => tryptophan (module M00023, complete in this genome)]
Step 1: Chorismate <=> Anthranilate. Chorismate + Ammonia <=> Anthranilate + Pyruvate + H2O (R00985, EC 4.1.3.27). Catalysed by anthranilate synthase component I: SP60_06040; anthranilate synthase component II: SP60_02960. Alternatively: Chorismate + L-Glutamine <=> Anthranilate + Pyruvate + L-Glutamate (R00986, EC 4.1.3.27). Catalysed by anthranilate synthase component I: SP60_06040; anthranilate synthase component II: SP60_02960.
Step 2: Anthranilate <=> N-(5-Phospho-D-ribosyl)anthranilate. N-(5-Phospho-D-ribosyl)anthranilate + Diphosphate <=> Anthranilate + 5-Phospho-alpha-D-ribose 1-diphosphate (R01073, EC 2.4.2.18). Catalysed by anthranilate phosphoribosyltransferase: trpD (SP60_04750).
Step 3: N-(5-Phospho-D-ribosyl)anthranilate <=> 1-(2-Carboxyphenylamino)-1-deoxy-D-ribulose 5-phosphate (R03509, EC 5.3.1.24). Catalysed by phosphoribosylanthranilate isomerase: SP60_03685.
Step 4: 1-(2-Carboxyphenylamino)-1-deoxy-D-ribulose 5-phosphate <=> Indoleglycerol phosphate. 1-(2-Carboxyphenylamino)-1-deoxy-D-ribulose 5-phosphate <=> Indoleglycerol phosphate + CO2 + H2O (R03508, EC 4.1.1.48). Catalysed by indole-3-glycerol phosphate synthase: trpC (SP60_01630).
Step 5: Indoleglycerol phosphate <=> L-Tryptophan. L-Serine + Indoleglycerol phosphate <=> L-Tryptophan + D-Glyceraldehyde 3-phosphate + H2O (R02722, EC 4.2.1.20). Catalysed by tryptophan synthase alpha chain: SP60_03640; tryptophan synthase beta chain: SP60_01665, SP60_03680, SP60_04910.

[Glycolysis, core module involving three-carbon compounds (module M00002, complete in this genome)]
Step 1: Glycerone phosphate <=> D-Glyceraldehyde 3-phosphate. D-Glyceraldehyde 3-phosphate <=> Glycerone phosphate (R01015, EC 5.3.1.1). Catalysed by triosephosphate isomerase (TIM): SP60_04005.
Step 2: D-Glyceraldehyde 3-phosphate <=> 3-Phospho-D-glyceroyl phosphate. D-Glyceraldehyde 3-phosphate + Orthophosphate + NAD+ <=> 3-Phospho-D-glyceroyl phosphate + NADH + H+ (R01061, EC 1.2.1.12). Catalysed by glyceraldehyde 3-phosphate dehydrogenase (phosphorylating): SP60_04460.
Step 3: 3-Phospho-D-glyceroyl phosphate <=> 3-Phospho-D-glycerate. ATP + 3-Phospho-D-glycerate <=> ADP + 3-Phospho-D-glyceroyl phosphate (R01512, EC 2.7.2.3). Catalysed by phosphoglycerate kinase: SP60_04470.
Step 4: 3-Phospho-D-glycerate <=> 2-Phospho-D-glycerate. 2-Phospho-D-glycerate <=> 3-Phospho-D-glycerate (R01518, EC 5.4.2.12). Catalysed by 2,3-bisphosphoglycerate-independent phosphoglycerate mutase: SP60_03905.
Step 5: 2-Phospho-D-glycerate <=> Phosphoenolpyruvate. 2-Phospho-D-glycerate <=> Phosphoenolpyruvate + H2O (R00658, EC 4.2.1.11). Catalysed by enolase 1/2/3: eno (SP60_01225).
Step 6: Phosphoenolpyruvate <=> Pyruvate. ATP + Pyruvate <=> ADP + Phosphoenolpyruvate (R00200, EC 2.7.1.40). Catalysed by pyruvate kinase: SP60_04475.

[Ornithine biosynthesis, glutamate => ornithine (module M00028, complete in this genome)]
Step 1: L-Glutamate <=> N-Acetyl-L-glutamate. Acetyl-CoA + L-Glutamate <=> CoA + N-Acetyl-L-glutamate (R00259, EC 2.3.1.1). Catalysed by amino-acid N-acetyltransferase: SP60_08035; glutamate N-acetyltransferase / amino-acid N-acetyltransferase: argJ (SP60_06685).
Step 2: N-Acetyl-L-glutamate <=> N-Acetyl-L-glutamate 5-phosphate. ATP + N-Acetyl-L-glutamate <=> ADP + N-Acetyl-L-glutamate 5-phosphate (R02649, EC 2.7.2.8). Catalysed by acetylglutamate kinase: SP60_05580.
Step 3: N-Acetyl-L-glutamate 5-phosphate <=> N-Acetyl-L-glutamate 5-semialdehyde. N-Acetyl-L-glutamate 5-semialdehyde + Orthophosphate + NADP+ <=> N-Acetyl-L-glutamate 5-phosphate + NADPH + H+ (R03443, EC 1.2.1.38). Catalysed by N-acetyl-gamma-glutamyl-phosphate reductase: SP60_03860.
Step 4: N-Acetyl-L-glutamate 5-semialdehyde <=> N-Acetylornithine. N-Acetylornithine + 2-Oxoglutarate <=> N-Acetyl-L-glutamate 5-semialdehyde + L-Glutamate (R02283, EC 2.6.1.11). Catalysed by acetylornithine/N-succinyldiaminopimelate aminotransferase: SP60_00475.
Step 5: N-Acetylornithine <=> L-Ornithine. N-Acetylornithine + L-Glutamate <=> L-Ornithine + N-Acetyl-L-glutamate (R02282, EC 2.3.1.35). Catalysed by glutamate N-acetyltransferase / amino-acid N-acetyltransferase: argJ.

[Guanine ribonucleotide biosynthesis, IMP => GDP,GTP (module M00050, complete in this genome)]
Step 1: IMP <=> Xanthosine 5'-phosphate. IMP + NAD+ + H2O <=> Xanthosine 5'-phosphate + NADH + H+ (R01130, EC 1.1.1.205). Catalysed by IMP dehydrogenase: SP60_00410.
Step 2: Xanthosine 5'-phosphate <=> GMP. ATP + Xanthosine 5'-phosphate + Ammonia <=> AMP + Diphosphate + GMP (R01230, EC 6.3.5.2). Catalysed by GMP synthase (glutamine-hydrolysing): guaA (SP60_02610). Alternatively: ATP + Xanthosine 5'-phosphate + L-Glutamine + H2O <=> AMP + Diphosphate + GMP + L-Glutamate (R01231, EC 6.3.5.2). Catalysed by GMP synthase (glutamine-hydrolysing): guaA.
Step 3: GMP <=> GDP. ATP + GMP <=> ADP + GDP (R00332, EC 2.7.4.8). Catalysed by guanylate kinase: gmk (SP60_07870).
Step 4: GDP <=> GTP. ATP + GDP <=> ADP + GTP (R00330, EC 2.7.4.6). Catalysed by nucleoside-diphosphate kinase: SP60_01070.

[Pyrimidine ribonucleotide biosynthesis, UMP => UDP/UTP,CDP/CTP (module M00052, complete in this genome)]
Step 1: UMP <=> UDP. ATP + UMP <=> ADP + UDP (R00158, EC 2.7.4.22). Catalysed by uridylate kinase: SP60_05720.
Step 2: UDP <=> UTP. ATP + UDP <=> ADP + UTP (R00156, EC 2.7.4.6). Catalysed by nucleoside-diphosphate kinase: SP60_01070.
Step 3: UTP <=> CTP. ATP + UTP + Ammonia <=> ADP + Orthophosphate + CTP (R00571, EC 6.3.4.2). Catalysed by CTP synthase: pyrG (SP60_06995). Alternatively: ATP + UTP + L-Glutamine + H2O <=> ADP + Orthophosphate + CTP + L-Glutamate (R00573, EC 6.3.4.2). Catalysed by CTP synthase: pyrG.
Step 4: CTP <=> CDP. ATP + CDP <=> ADP + CTP (R00570, EC 2.7.4.6). Catalysed by nucleoside-diphosphate kinase: SP60_01070.

[ADP-LDmanHep biosynthesis, sedoheptulose-7P => ADP-LDmanHep (module M00064, complete in this genome)]
Step 1: Sedoheptulose 7-phosphate <=> D-glycero-beta-D-manno-Heptose 7-phosphate (R05645, EC 5.3.1.28). Catalysed by D-sedoheptulose 7-phosphate isomerase: SP60_02410.
Step 2: D-glycero-beta-D-manno-Heptose 7-phosphate <=> D-glycero-beta-D-manno-Heptose 1,7-bisphosphate. ATP + D-glycero-beta-D-manno-Heptose 7-phosphate <=> ADP + D-glycero-beta-D-manno-Heptose 1,7-bisphosphate (R05646, EC 2.7.1.167). Catalysed by D-beta-D-heptose 7-phosphate kinase / D-beta-D-heptose 1-phosphate adenosyltransferase: SP60_02405.
Step 3: D-glycero-beta-D-manno-Heptose 1,7-bisphosphate <=> D-glycero-beta-D-manno-Heptose 1-phosphate. D-glycero-beta-D-manno-Heptose 1,7-bisphosphate + H2O <=> D-glycero-beta-D-manno-Heptose 1-phosphate + Orthophosphate (R05647, EC 3.1.3.82). Catalysed by D-glycero-D-manno-heptose 1,7-bisphosphate phosphatase: SP60_02390.
Step 4: D-glycero-beta-D-manno-Heptose 1-phosphate <=> ADP-D-glycero-beta-D-manno-heptose. ATP + D-glycero-beta-D-manno-Heptose 1-phosphate <=> Diphosphate + ADP-D-glycero-beta-D-manno-heptose (R05644, EC 2.7.7.70). Catalysed by D-beta-D-heptose 7-phosphate kinase / D-beta-D-heptose 1-phosphate adenosyltransferase: SP60_02405.
Step 5: ADP-D-glycero-beta-D-manno-heptose <=> ADP-L-glycero-beta-D-manno-heptose (R05176, EC 5.1.3.20). Catalysed by ADP-L-glycero-D-manno-heptose 6-epimerase: SP60_02395.

[NAD biosynthesis, aspartate => quinolinate => NAD (module M00115, complete in this genome)]
Step 1: L-Aspartate <=> Iminoaspartate. L-Aspartate + Oxygen <=> Iminoaspartate + Hydrogen peroxide (R00481, EC 1.4.3.16). Catalysed by L-aspartate oxidase: SP60_03120.
Step 2: Iminoaspartate <=> Quinolinate. Quinolinate + 2 H2O + Orthophosphate <=> Iminoaspartate + Glycerone phosphate (R04292, EC 2.5.1.72). Catalysed by quinolinate synthase: SP60_00995.
Step 3: Quinolinate <=> Nicotinate D-ribonucleotide. Nicotinate D-ribonucleotide + Diphosphate + CO2 <=> Quinolinate + 5-Phospho-alpha-D-ribose 1-diphosphate (R03348, EC 2.4.2.19). Catalysed by nicotinate-nucleotide pyrophosphorylase (carboxylating): SP60_04715.
Step 4: Nicotinate D-ribonucleotide <=> Deamino-NAD+. ATP + Nicotinate D-ribonucleotide <=> Diphosphate + Deamino-NAD+ (R03005, EC 2.7.7.18). Catalysed by nicotinate-nucleotide adenylyltransferase: SP60_01375.
Step 5: Deamino-NAD+ <=> NAD+. ATP + Deamino-NAD+ + L-Glutamine + H2O <=> AMP + Diphosphate + NAD+ + L-Glutamate (R00257, EC 6.3.5.1). Catalysed by NAD+ synthase (glutamine-hydrolysing): SP60_00005.

[Coenzyme A biosynthesis, pantothenate => CoA (module M00120, complete in this genome)]
Step 1: Pantothenate <=> D-4'-Phosphopantothenate. ATP + Pantothenate <=> ADP + D-4'-Phosphopantothenate (R03018, EC 2.7.1.33). Catalysed by type III pantothenate kinase: SP60_01295.
Step 2: D-4'-Phosphopantothenate <=> (R)-4'-Phosphopantothenoyl-L-cysteine. CTP + D-4'-Phosphopantothenate + L-Cysteine <=> CMP + Diphosphate + (R)-4'-Phosphopantothenoyl-L-cysteine (R04231, EC 6.3.2.5). Catalysed by phosphopantothenoylcysteine decarboxylase / phosphopantothenate---cysteine ligase: SP60_06080.
Step 3: (R)-4'-Phosphopantothenoyl-L-cysteine <=> Pantetheine 4'-phosphate. (R)-4'-Phosphopantothenoyl-L-cysteine <=> Pantetheine 4'-phosphate + CO2 (R03269, EC 4.1.1.36). Catalysed by phosphopantothenoylcysteine decarboxylase / phosphopantothenate---cysteine ligase: SP60_06080.
Step 4: Pantetheine 4'-phosphate <=> Dephospho-CoA. ATP + Pantetheine 4'-phosphate <=> Diphosphate + Dephospho-CoA (R03035, EC 2.7.7.3). Catalysed by pantetheine-phosphate adenylyltransferase: SP60_01210.
Step 5: Dephospho-CoA <=> CoA. ATP + Dephospho-CoA <=> ADP + CoA (R00130, EC 2.7.1.24). Catalysed by dephospho-CoA kinase: SP60_04385.

[Biotin biosynthesis, pimeloyl-ACP/CoA => biotin (module M00123, complete in this genome)]
Step 1: Pimeloyl-[acyl-carrier protein] <=> 8-Amino-7-oxononanoate. Pimeloyl-[acyl-carrier protein] + L-Alanine <=> 8-Amino-7-oxononanoate + Acyl-carrier protein + CO2 (R10124, EC 2.3.1.47). Catalysed by 8-amino-7-oxononanoate synthase: SP60_01670.
Step 2: New starting compound: Pimeloyl-CoA <=> 8-Amino-7-oxononanoate. Pimeloyl-CoA + L-Alanine <=> 8-Amino-7-oxononanoate + CoA + CO2 (R03210, EC 2.3.1.47). Catalysed by 8-amino-7-oxononanoate synthase: SP60_01670.
Step 3: 8-Amino-7-oxononanoate <=> 7,8-Diaminononanoate. S-Adenosyl-L-methionine + 8-Amino-7-oxononanoate <=> S-Adenosyl-4-methylthio-2-oxobutanoate + 7,8-Diaminononanoate (R03231, EC 2.6.1.62). Catalysed by adenosylmethionine---8-amino-7-oxononanoate aminotransferase: SP60_04785.
Step 4: 7,8-Diaminononanoate <=> Dethiobiotin. ATP + 7,8-Diaminononanoate + CO2 <=> ADP + Orthophosphate + Dethiobiotin (R03182, EC 6.3.3.3). Catalysed by dethiobiotin synthetase: SP60_04050.
Step 5: Dethiobiotin <=> Biotin. Dethiobiotin + Sulfur donor + 2 S-Adenosyl-L-methionine + 2 e- + 2 H+ <=> Biotin + 2 L-Methionine + 2 5'-Deoxyadenosine (R01078, EC 2.8.1.6). Catalysed by biotin synthase: SP60_00175.

[Molybdenum cofactor biosynthesis, GTP => molybdenum cofactor (module M00880, complete in this genome)]
Step 1: GTP <=> (8S)-3',8-Cyclo-7,8-dihydroguanosine 5'-triphosphate. GTP + S-Adenosyl-L-methionine + Reduced acceptor <=> (8S)-3',8-Cyclo-7,8-dihydroguanosine 5'-triphosphate + 5'-Deoxyadenosine + L-Methionine + Acceptor (R09394, EC 4.1.99.22). Catalysed by GTP 3',8-cyclase: SP60_06805.
Step 2: (8S)-3',8-Cyclo-7,8-dihydroguanosine 5'-triphosphate <=> Precursor Z. (8S)-3',8-Cyclo-7,8-dihydroguanosine 5'-triphosphate + H2O <=> Precursor Z + Diphosphate (R11372, EC 4.6.1.17). Catalysed by cyclic pyranopterin monophosphate synthase: SP60_06810.
Step 3: Precursor Z <=> Molybdopterin. Precursor Z + 2 Thiocarboxy-[sulfur-carrier protein] <=> Molybdopterin + 2 Sulfur-carrier protein (R09395, EC 2.8.1.12). Catalysed by molybdopterin synthase catalytic subunit: SP60_06830.
Step 4: Molybdopterin <=> Adenylated molybdopterin. ATP + Molybdopterin <=> Diphosphate + Adenylated molybdopterin (R09726, EC 2.7.7.75). Catalysed by molybdopterin adenylyltransferase: SP60_06760.
Step 5: Adenylated molybdopterin <=> Molybdoenzyme molybdenum cofactor. Adenylated molybdopterin + Molybdate <=> Molybdoenzyme molybdenum cofactor + AMP + H2O (R09735, EC 2.10.1.1). Catalysed by molybdopterin molybdotransferase: SP60_06815.

[Adenine ribonucleotide biosynthesis, IMP => ADP,ATP (module M00049, complete in this genome)]
Step 1: IMP <=> N6-(1,2-Dicarboxyethyl)-AMP. GTP + IMP + L-Aspartate <=> GDP + Orthophosphate + N6-(1,2-Dicarboxyethyl)-AMP (R01135, EC 6.3.4.4). Catalysed by adenylosuccinate synthase: SP60_08020.
Step 2: N6-(1,2-Dicarboxyethyl)-AMP <=> AMP. N6-(1,2-Dicarboxyethyl)-AMP <=> Fumarate + AMP (R01083, EC 4.3.2.2). Catalysed by adenylosuccinate lyase: SP60_03265.
Step 3: AMP <=> ADP. ATP + AMP <=> 2 ADP (R00127, EC 2.7.4.3). Catalysed by adenylate kinase: SP60_03835, SP60_04620.
Step 4: ADP <=> ATP. ATP + NDP <=> ADP + Nucleoside triphosphate (R00331, EC 2.7.4.6). Catalysed by nucleoside-diphosphate kinase: SP60_01070.

[CMP-KDO biosynthesis, ribulose-5P => CMP-KDO (module M00063, complete in this genome)]
Step 1: D-Ribulose 5-phosphate <=> D-Arabinose 5-phosphate. D-Arabinose 5-phosphate <=> D-Ribulose 5-phosphate (R01530, EC 5.3.1.13). Catalysed by arabinose-5-phosphate isomerase: SP60_05205.
Step 2: D-Arabinose 5-phosphate <=> 3-Deoxy-D-manno-octulosonate 8-phosphate. 3-Deoxy-D-manno-octulosonate 8-phosphate + Orthophosphate <=> Phosphoenolpyruvate + D-Arabinose 5-phosphate + H2O (R03254, EC 2.5.1.55). Catalysed by 2-dehydro-3-deoxyphosphooctonate aldolase (KDO 8-P synthase): SP60_01625.
Step 3: 3-Deoxy-D-manno-octulosonate 8-phosphate <=> 3-Deoxy-D-manno-octulosonate. 3-Deoxy-D-manno-octulosonate 8-phosphate + H2O <=> 3-Deoxy-D-manno-octulosonate + Orthophosphate (R03350, EC 3.1.3.45). Catalysed by 3-deoxy-D-manno-octulosonate 8-phosphate phosphatase (KDO 8-P phosphatase): SP60_03745.
Step 4: 3-Deoxy-D-manno-octulosonate <=> CMP-3-deoxy-D-manno-octulosonate. CTP + 3-Deoxy-D-manno-octulosonate <=> Diphosphate + CMP-3-deoxy-D-manno-octulosonate (R03351, EC 2.7.7.38). Catalysed by 3-deoxy-manno-octulosonate cytidylyltransferase (CMP-KDO synthetase): SP60_01715, SP60_02070.

[Glycine cleavage system (module M00621, complete in this genome)]
Step 1: Glycine + Lipoylprotein <=> [Protein]-S8-aminomethyldihydrolipoyllysine + CO2 (R03425, EC 1.4.4.2). Catalysed by glycine cleavage system P protein (glycine dehydrogenase): SP60_01540.
Step 2: [Protein]-S8-aminomethyldihydrolipoyllysine + Tetrahydrofolate <=> Dihydrolipoylprotein + 5,10-Methylenetetrahydrofolate + Ammonia (R04125, EC 2.1.2.10). Catalysed by glycine cleavage system T protein (aminomethyltransferase): gcvT (SP60_02665).
Step 3: Dihydrolipoylprotein <=> Lipoylprotein. Dihydrolipoylprotein + NAD+ <=> Lipoylprotein + NADH + H+ (R03815, EC 1.8.1.4). Catalysed by dihydrolipoyl dehydrogenase: SP60_03105.
Step 4: From the substrate of step 2: Glycine + Tetrahydrofolate <=> Ammonia + 5,10-Methylenetetrahydrofolate. Glycine + Tetrahydrofolate + NAD+ <=> 5,10-Methylenetetrahydrofolate + Ammonia + CO2 + NADH + H+ (R01221, EC 1.4.1.27). Catalysed by glycine cleavage system P protein (glycine dehydrogenase): SP60_01540; dihydrolipoyl dehydrogenase: SP60_03105; glycine cleavage system T protein (aminomethyltransferase): gcvT; glycine cleavage system H protein: SP60_02660.

[Leucine biosynthesis, 2-oxoisovalerate => 2-oxoisocaproate (module M00432, complete in this genome)]
Step 1: 3-Methyl-2-oxobutanoic acid + Acetyl-CoA <=> alpha-Isopropylmalate. alpha-Isopropylmalate + CoA <=> Acetyl-CoA + 3-Methyl-2-oxobutanoic acid + H2O (R01213, EC 2.3.3.13). Catalysed by 2-isopropylmalate synthase: SP60_00495.
Step 2: alpha-Isopropylmalate => (2R,3S)-3-Isopropylmalate. alpha-Isopropylmalate <=> 2-Isopropylmaleate + H2O (R03968, EC 4.2.1.33). Catalysed by 3-isopropylmalate/(R)-2-methylmalate dehydratase large subunit: SP60_01135; 3-isopropylmalate/(R)-2-methylmalate dehydratase small subunit: SP60_01140. Then: (2R,3S)-3-Isopropylmalate <=> 2-Isopropylmaleate + H2O (R04001, EC 4.2.1.33). Catalysed by 3-isopropylmalate/(R)-2-methylmalate dehydratase large subunit: SP60_01135; 3-isopropylmalate/(R)-2-methylmalate dehydratase small subunit: SP60_01140.
Step 3: (2R,3S)-3-Isopropylmalate <=> 4-Methyl-2-oxopentanoate. (2R,3S)-3-Isopropylmalate + NAD+ <=> (2S)-2-Isopropyl-3-oxosuccinate + NADH + H+ (R04426, EC 1.1.1.85). Catalysed by 3-isopropylmalate dehydrogenase: SP60_04660. Then: 4-Methyl-2-oxopentanoate + CO2 <=> (2S)-2-Isopropyl-3-oxosuccinate (R01652). Non-enzymatic.

[Fatty acid biosynthesis, initiation (module M00082, complete in this genome)]
Step 1: Acetyl-CoA <=> Malonyl-CoA. ATP + Acetyl-CoA + HCO3- <=> ADP + Orthophosphate + Malonyl-CoA (R00742, EC 6.4.1.2). Catalysed by acetyl-CoA carboxylase, biotin carboxylase subunit: SP60_03855; acetyl-CoA carboxylase carboxyl transferase subunit alpha: SP60_04840; acetyl-CoA carboxylase carboxyl transferase subunit beta: SP60_03635; acetyl-CoA carboxylase biotin carboxyl carrier protein: SP60_03850.
Step 2: Malonyl-CoA <=> Malonyl-[acyl-carrier protein]. Malonyl-CoA + Acyl-carrier protein <=> CoA + Malonyl-[acyl-carrier protein] (R01626, EC 2.3.1.39). Catalysed by [acyl-carrier-protein] S-malonyltransferase: SP60_02630.
Step 3: From the substrate of step 1: Acetyl-CoA <=> Acetyl-[acyl-carrier protein]. Reaction R01624. No gene is listed for this step.
Step 4: Acetyl-[acyl-carrier protein] + Malonyl-[acyl-carrier protein] <=> Acetoacetyl-[acp]. Reaction R04355 (SP60_03445, SP60_07835), as in step 1 of module M00083.
- Alternative to steps 3-4: Acetyl-CoA + Malonyl-[acyl-carrier protein] <=> Acetoacetyl-[acp]. Acetyl-CoA + Malonyl-[acyl-carrier protein] <=> Acetoacetyl-[acp] + CoA + CO2 (R10707, EC 2.3.1.180). Catalysed by 3-oxoacyl-[acyl-carrier-protein] synthase III: SP60_00260.

[Dissimilatory sulfate reduction, sulfate => H2S (module M00596, complete in this genome)]
Step 1: Sulfate <=> Adenylyl sulfate. ATP + Sulfate <=> Diphosphate + Adenylyl sulfate (R00529, EC 2.7.7.4). Catalysed by sulfate adenylyltransferase: sat (SP60_04575).
Step 2: Adenylyl sulfate <=> Sulfite. AMP + Sulfite + FAD <=> Adenylyl sulfate + FADH2 (R08553, EC 1.8.99.2). Catalysed by adenylylsulfate reductase, subunit A: SP60_04590; adenylylsulfate reductase, subunit B: SP60_04585.
Step 3: Sulfite <=> Protein-trisulfide. Protein-trisulfide + NAD+ + 3 H2O <=> Protein dithiol + Sulfite + NADH + H+ (R00861, EC 1.8.1.22). Catalysed by dissimilatory sulfite reductase alpha subunit: SP60_01870; dissimilatory sulfite reductase beta subunit: SP60_01865; dissimilatory sulfite reductase flavoprotein subunit: SP60_01830.
Step 4: Protein-trisulfide <=> Hydrogen sulfide. Hydrogen sulfide + Protein dithiol + 2 p-Benzoquinone <=> Protein-trisulfide + 2 Hydroquinone (R13227, EC 1.8.5.10). Catalysed by [DsrC]-trisulfide reductase subunit M: SP60_01840; [DsrC]-trisulfide reductase subunit K: SP60_01835; [DsrC]-trisulfide reductase subunit J: SP60_01825; [DsrC]-trisulfide reductase subunit O: SP60_01820; [DsrC]-trisulfide reductase subunit P: SP60_01815.

[dTDP-L-Rha biosynthesis, Glc-1P => dTDP-L-Rha (module M00793, complete in this genome)]
Step 1: D-Glucose 1-phosphate <=> dTDP-glucose. dTTP + D-Glucose 1-phosphate <=> Diphosphate + dTDP-glucose (R02328, EC 2.7.7.24). Catalysed by glucose-1-phosphate thymidylyltransferase: SP60_02540.
Step 2: dTDP-glucose <=> dTDP-4-oxo-6-deoxy-D-glucose. dTDP-glucose <=> dTDP-4-oxo-6-deoxy-D-glucose + H2O (R06513, EC 4.2.1.46). Catalysed by dTDP-glucose 4,6-dehydratase: SP60_02545.
Step 3: dTDP-4-oxo-6-deoxy-D-glucose <=> dTDP-4-dehydro-beta-L-rhamnose (R06514, EC 5.1.3.13). Catalysed by dTDP-4-dehydrorhamnose 3,5-epimerase: SP60_02535.
Step 4: dTDP-4-dehydro-beta-L-rhamnose <=> dTDP-L-rhamnose. dTDP-L-rhamnose + NADP+ <=> dTDP-4-dehydro-beta-L-rhamnose + NADPH + H+ (R02777, EC 1.1.1.133). Catalysed by dTDP-4-dehydrorhamnose reductase: SP60_02215, SP60_02530.

[Lipoic acid biosynthesis, plants and bacteria, octanoyl-ACP => dihydrolipoyl-E2/H (module M00881, complete in this genome)]
Step 1: Octanoyl-[acp] <=> [Lipoyl-carrier protein E2]-N6-octanoyl-L-lysine. Octanoyl-[acp] + Lipoyl-carrier protein E2 <=> [Lipoyl-carrier protein E2]-N6-octanoyl-L-lysine + Acyl-carrier protein (R12427, EC 2.3.1.181). Catalysed by lipoyl(octanoyl) transferase: SP60_07955.
Step 2: [Lipoyl-carrier protein E2]-N6-octanoyl-L-lysine <=> Enzyme N6-(dihydrolipoyl)lysine. [Lipoyl-carrier protein E2]-N6-octanoyl-L-lysine + [Fe-S] cluster scaffold protein carrying a [4Fe-4S]2+ cluster + 2 S-Adenosyl-L-methionine + 2 Reduced [2Fe-2S] ferredoxin + 8 H+ <=> Enzyme N6-(dihydrolipoyl)lysine + [Fe-S] cluster scaffold protein + 2 Hydrogen sulfide + 4 Fe2+ + 2 L-Methionine + 2 5'-Deoxyadenosine + 2 Oxidized [2Fe-2S] ferredoxin (R12423, EC 2.8.1.8). Catalysed by lipoyl synthase: SP60_07950.
Step 3: From the substrate of step 1: Octanoyl-[acp] <=> [Glycine cleavage system H]-N6-octanoyl-L-lysine. Octanoyl-[acp] + Glycine cleavage system H <=> [Glycine cleavage system H]-N6-octanoyl-L-lysine + Acyl-carrier protein (R12428, EC 2.3.1.181). Catalysed by lipoyl(octanoyl) transferase: SP60_07955.
Step 4: [Glycine cleavage system H]-N6-octanoyl-L-lysine <=> Dihydrolipoylprotein. [Glycine cleavage system H]-N6-octanoyl-L-lysine + [Fe-S] cluster scaffold protein carrying a [4Fe-4S]2+ cluster + 2 S-Adenosyl-L-methionine + 2 Reduced [2Fe-2S] ferredoxin + 8 H+ <=> Dihydrolipoylprotein + [Fe-S] cluster scaffold protein + 2 Hydrogen sulfide + 4 Fe2+ + 2 L-Methionine + 2 5'-Deoxyadenosine + 2 Oxidized [2Fe-2S] ferredoxin (R12424, EC 2.8.1.8). Catalysed by lipoyl synthase: SP60_07950.

[UDP-GalNAcA biosynthesis, UDP-GlcNAc => UDP-GalNAcA (module M01036, complete in this genome)]
Step 1: UDP-N-acetyl-alpha-D-glucosamine <=> UDP-N-acetyl-2-amino-2-deoxy-D-glucuronate. UDP-N-acetyl-alpha-D-glucosamine + 2 NAD+ + H2O <=> UDP-N-acetyl-2-amino-2-deoxy-D-glucuronate + 2 NADH + 2 H+ (R00421, EC 1.1.1.136). Catalysed by UDP-N-acetyl-D-glucosamine/UDP-N-acetyl-D-galactosamine dehydrogenase: SP60_02555.
Step 2: UDP-N-acetyl-2-amino-2-deoxy-D-glucuronate <=> UDP-N-acetyl-D-galactosaminuronic acid (R08706, EC 5.1.3.45). Catalysed by UDP-N-acetylglucosamine/UDP-N-acetyl-alpha-D-glucosaminouronate 4-epimerase: SP60_02550.
Step 3: From the substrate of step 1: UDP-N-acetyl-alpha-D-glucosamine <=> UDP-N-acetyl-D-galactosamine (R00418, EC 5.1.3.7). Catalysed by UDP-N-acetylglucosamine/UDP-N-acetyl-alpha-D-glucosaminouronate 4-epimerase: SP60_02550.
Step 4: UDP-N-acetyl-D-galactosamine <=> UDP-N-acetyl-D-galactosaminuronic acid. UDP-N-acetyl-D-galactosamine + 2 NAD+ + H2O <=> UDP-N-acetyl-D-galactosaminuronic acid + 2 NADH + 2 H+ (R06894, EC 1.1.1.-). Catalysed by UDP-N-acetyl-D-glucosamine/UDP-N-acetyl-D-galactosamine dehydrogenase: SP60_02555.

[UDP-MurNAc biosynthesis, anhMurNAc => UDP-MurNAc (module M00996, complete in this genome)]
Step 1: 1,6-Anhydro-N-acetyl-beta-muramate <=> N-Acetylmuramic acid 6-phosphate. ATP + 1,6-Anhydro-N-acetyl-beta-muramate + H2O <=> ADP + N-Acetylmuramic acid 6-phosphate (R12755, EC 2.7.1.170). Catalysed by anhydro-N-acetylmuramic acid kinase: SP60_04090.
Step 2: N-Acetylmuramic acid 6-phosphate <=> N-Acetylmuramate. N-Acetylmuramic acid 6-phosphate + H2O <=> N-Acetylmuramate + Orthophosphate (R11785, EC 3.1.3.105). Catalysed by N-acetyl-D-muramate 6-phosphate phosphatase: SP60_00230.
Step 3: N-Acetylmuramate <=> N-Acetylmuramic acid alpha-1-phosphate. N-Acetylmuramate + ATP <=> N-Acetylmuramic acid alpha-1-phosphate + ADP (R11024, EC 2.7.1.221). Catalysed by N-acetylmuramate 1-kinase: SP60_00345.
Step 4: N-Acetylmuramic acid alpha-1-phosphate <=> UDP-N-acetylmuramate. N-Acetylmuramic acid alpha-1-phosphate + UTP <=> UDP-N-acetylmuramate + Diphosphate (R11025, EC 2.7.7.99). Catalysed by N-acetyl-alpha-D-muramate 1-phosphate uridylyltransferase: SP60_00350.

[Proline biosynthesis, glutamate => proline (module M00015, complete in this genome)]
Step 1: L-Glutamate <=> L-Glutamyl 5-phosphate. ATP + L-Glutamate <=> ADP + L-Glutamyl 5-phosphate (R00239, EC 2.7.2.11). Catalysed by glutamate 5-kinase: SP60_00795.
Step 2: L-Glutamyl 5-phosphate <=> L-Glutamate 5-semialdehyde. L-Glutamate 5-semialdehyde + Orthophosphate + NADP+ <=> L-Glutamyl 5-phosphate + NADPH + H+ (R03313, EC 1.2.1.41). Catalysed by glutamate-5-semialdehyde dehydrogenase: SP60_05035.
Step 3: L-Glutamate 5-semialdehyde <=> (S)-1-Pyrroline-5-carboxylate. L-Glutamate 5-semialdehyde <=> (S)-1-Pyrroline-5-carboxylate + H2O (R03314). Non-enzymatic.
Step 4: (S)-1-Pyrroline-5-carboxylate <=> L-Proline. L-Proline + NADP+ <=> (S)-1-Pyrroline-5-carboxylate + NADPH + H+ (R01251, EC 1.5.1.2). Catalysed by pyrroline-5-carboxylate reductase: SP60_04775.

[Phosphatidylethanolamine (PE) biosynthesis, PA => PS => PE (module M00093, complete in this genome)]
Step 1: Phosphatidate <=> CDP-diacylglycerol. CTP + Phosphatidate <=> Diphosphate + CDP-diacylglycerol (R01799, EC 2.7.7.41). Catalysed by phosphatidate cytidylyltransferase: SP60_04155.
Step 2: CDP-diacylglycerol <=> Phosphatidylserine. CDP-diacylglycerol + L-Serine <=> CMP + Phosphatidylserine (R01800, EC 2.7.8.8). Catalysed by CDP-diacylglycerol---serine O-phosphatidyltransferase: SP60_00500.
Step 3: Phosphatidylserine <=> Phosphatidylethanolamine. Phosphatidylserine <=> Phosphatidylethanolamine + CO2 (R02055, EC 4.1.1.65). Catalysed by phosphatidylserine decarboxylase: SP60_01235.

[Arginine biosynthesis, ornithine => arginine (module M00844, complete in this genome)]
Step 1: Carbamoyl phosphate + L-Ornithine <=> L-Citrulline. Carbamoyl phosphate + L-Ornithine <=> Orthophosphate + L-Citrulline (R01398, EC 2.1.3.3). Catalysed by ornithine carbamoyltransferase: SP60_00480.
Step 2: L-Citrulline + L-Aspartate <=> N-(L-Arginino)succinate. ATP + L-Citrulline + L-Aspartate <=> AMP + Diphosphate + N-(L-Arginino)succinate (R01954, EC 6.3.4.5). Catalysed by argininosuccinate synthase: SP60_05150.
Step 3: N-(L-Arginino)succinate <=> L-Arginine + Fumarate. N-(L-Arginino)succinate <=> Fumarate + L-Arginine (R01086, EC 4.3.2.1). Catalysed by argininosuccinate lyase: SP60_06210.

[CMP-Leg5Ac7Ac biosynthesis, UDP-BacNAc4NAc => CMP-Leg5Ac7Ac (module M01011, complete in this genome)]
Step 1: UDP-N,N'-diacetylbacillosamine <=> 2,4-Diacetamido-2,4,6-trideoxy-D-mannopyranose. UDP-N,N'-diacetylbacillosamine + H2O <=> UDP + 2,4-Diacetamido-2,4,6-trideoxy-D-mannopyranose (R10187, EC 3.2.1.184). Catalysed by GDP/UDP-N,N'-diacetylbacillosamine 2-epimerase (hydrolysing): SP60_02325.
Step 2: 2,4-Diacetamido-2,4,6-trideoxy-D-mannopyranose <=> N,N'-Diacetyllegionaminate. 2,4-Diacetamido-2,4,6-trideoxy-D-mannopyranose + Phosphoenolpyruvate + H2O <=> N,N'-Diacetyllegionaminate + Orthophosphate (R10304, EC 2.5.1.101). Catalysed by N,N'-diacetyllegionaminate synthase: SP60_02330.
Step 3: N,N'-Diacetyllegionaminate <=> CMP-N,N'-diacetyllegionaminate. CTP + N,N'-Diacetyllegionaminate <=> CMP-N,N'-diacetyllegionaminate + Diphosphate (R10182, EC 2.7.7.82). Catalysed by CMP-N,N'-diacetyllegionaminic acid synthase: SP60_02300, SP60_02365.

[Glutathione biosynthesis, glutamate => glutathione (module M00118, complete in this genome)]
Step 1: L-Glutamate <=> gamma-L-Glutamyl-L-cysteine. ATP + L-Glutamate + L-Cysteine <=> ADP + Orthophosphate + gamma-L-Glutamyl-L-cysteine (R00894, EC 6.3.2.2). Catalysed by glutamate---cysteine ligase: SP60_03555.
Step 2: gamma-L-Glutamyl-L-cysteine <=> Glutathione. ATP + gamma-L-Glutamyl-L-cysteine + Glycine <=> ADP + Orthophosphate + Glutathione (R00497, EC 6.3.2.3). Catalysed by glutathione synthase: SP60_04310.

[UDP-GlcA/GalA biosynthesis, UDP-Glc => UDP-GlcA => UDP-GalA (module M00999, complete in this genome)]
Step 1: UDP-glucose <=> UDP-glucuronate. UDP-glucose + H2O + 2 NAD+ <=> UDP-glucuronate + 2 NADH + 2 H+ (R00286, EC 1.1.1.22). Catalysed by UDPglucose 6-dehydrogenase: SP60_02565.
Step 2: UDP-glucuronate <=> UDP-D-galacturonate (R01385, EC 5.1.3.6). Catalysed by UDP-glucuronate 4-epimerase: SP60_02560.

[Tetrahydrofolate biosynthesis, GTP => THF (module M00126, partly present)]
Step 1: GTP <=> Formamidopyrimidine nucleoside triphosphate. Reaction R00428 (SP60_01525), as in step 1 of module M00988.
Step 2: Formamidopyrimidine nucleoside triphosphate <=> 2,5-Diaminopyrimidine nucleoside triphosphate. Reaction R05046 (SP60_01525), as in step 2 of module M00988.
Step 3: 2,5-Diaminopyrimidine nucleoside triphosphate <=> 2,5-Diamino-6-(5'-triphosphoryl-3',4'-trihydroxy-2'-oxopentyl)-amino-4-oxopyrimidine. Reaction R05048 (SP60_01525), as in step 3 of module M00988.
Step 4: 2,5-Diamino-6-(5'-triphosphoryl-3',4'-trihydroxy-2'-oxopentyl)-amino-4-oxopyrimidine <=> 7,8-Dihydroneopterin 3'-triphosphate. Reaction R04639 (SP60_01525), as in step 4 of module M00988.
Step 5: 7,8-Dihydroneopterin 3'-triphosphate <=> Dihydroneopterin phosphate. Reaction R04638. No gene is listed for this step.
Step 6: Dihydroneopterin phosphate <=> 7,8-Dihydroneopterin. Reaction R04621. No gene is listed for this step.
Step 7: 7,8-Dihydroneopterin <=> 6-(Hydroxymethyl)-7,8-dihydropterin. 7,8-Dihydroneopterin <=> Glycolaldehyde + 6-(Hydroxymethyl)-7,8-dihydropterin (R03504, EC 4.1.2.25). Catalysed by 7,8-dihydroneopterin aldolase/epimerase/oxygenase: SP60_03080.
